A KEGG organism pathway
Organism: Klebsiella sp. M5al (Prokaryotes > Bacteria > Enterobacteria > Klebsiella)
The steps and any description are KEGG's general ones. This genome's genes are matched to them by orthology.
Only part of this genome's gene assignments is listed here.

## Reactions
  L-Selenocysteine => L-Alanine + Hydrogen selenide. L-Selenocysteine + Reduced acceptor <=> Hydrogen selenide + L-Alanine + Acceptor (R03599, EC 4.4.1.16). Catalysed by cysteine desulfurase / selenocysteine lyase: BWI76_16980.
  Hydrogen selenide => Selenophosphoric acid. ATP + Hydrogen selenide + H2O <=> AMP + Selenophosphoric acid + Orthophosphate (R03595, EC 2.7.9.3). Catalysed by selenide, water dikinase: BWI76_11600.
  L-Seryl-tRNA(Sec) + Selenophosphoric acid => L-Selenocysteinyl-tRNA(Sec). L-Seryl-tRNA(Sec) + Selenophosphoric acid <=> L-Selenocysteinyl-tRNA(Sec) + Orthophosphate (R08219, EC 2.9.1.1). Catalysed by L-seryl-tRNA(Ser) seleniumtransferase: BWI76_02890, BWI76_27140.
  Selenate => Adenylyl selenate. ATP + Selenate <=> Diphosphate + Adenylyl selenate (R04929, EC 2.7.7.4). Catalysed by sulfate adenylyltransferase subunit 1: BWI76_22695; sulfate adenylyltransferase subunit 2: BWI76_22700.
  Se-Methyl-L-selenocysteine => Methaneselenol. Se-Methyl-L-selenocysteine + H2O <=> Pyruvate + Ammonia + Methaneselenol (R09366, EC 4.4.1.1). Catalysed by cystathionine gamma-lyase: BWI76_16730, BWI76_24210.
  L-Selenocysteine => L-Selenocystathionine. O-Phosphorylhomoserine + L-Selenocysteine <=> L-Selenocystathionine + Orthophosphate (R04944, EC 2.5.1.48). Catalysed by cystathionine gamma-synthase: BWI76_00785.
  L-Selenocystathionine => Selenohomocysteine. L-Selenocystathionine + H2O <=> Selenohomocysteine + Ammonia + Pyruvate (R04941, EC 4.4.1.13). Catalysed by cysteine-S-conjugate beta-lyase: BWI76_24285; cysteine-S-conjugate beta-lyase: BWI76_16300.
  Selenohomocysteine => L-Selenomethionine. Selenohomocysteine + 5-Methyltetrahydropteroyltri-L-glutamate <=> L-Selenomethionine + Tetrahydropteroyltri-L-glutamate (R09365, EC 2.1.1.13, 2.1.1.14). Catalysed by 5-methyltetrahydrofolate--homocysteine methyltransferase: BWI76_01685; 5-methyltetrahydropteroyltriglutamate--homocysteine methyltransferase: BWI76_01280, BWI76_15390.
  L-Selenomethionine => Methaneselenol. L-Selenomethionine + H2O <=> Methaneselenol + Ammonia + 2-Oxobutanoate (R04770, EC 4.4.1.1). Catalysed by cystathionine gamma-lyase: BWI76_16730, BWI76_24210.
  L-Selenomethionine => Selenomethionyl-tRNA(Met). ATP + L-Selenomethionine + tRNA(Met) <=> AMP + Diphosphate + Selenomethionyl-tRNA(Met) (R04773, EC 6.1.1.10). Catalysed by methionyl-tRNA synthetase: metG (BWI76_19425).
  L-Selenocysteine => L-Selenocystathionine. O-Succinyl-L-homoserine + L-Selenocysteine <=> L-Selenocystathionine + Succinate (R04946, EC 2.5.1.48). Catalysed by cystathionine gamma-synthase: BWI76_00785.
  Selenate => Selenite. Selenite + H2O + Ferricytochrome c <=> Selenate + Ferrocytochrome c (R07229, EC 1.97.1.9). Catalysed by Tat-targeted selenate reductase subunit YnfE: BWI76_15925; putative selenate reductase: BWI76_17535.
  Selenite => Hydrogen selenide. Hydrogen selenide + 3 NADP+ + 3 H2O <=> Selenite + 3 NADPH + 5 H+ (R03596, EC 1.8.1.9). Catalysed by thioredoxin reductase (NADPH): BWI76_09645.
  Methylselenic acid => Methaneselenol. 2 NADPH + 2 H+ + Methylselenic acid <=> 2 NADP+ + 2 H2O + Methaneselenol (R09372, EC 1.8.1.9). Catalysed by thioredoxin reductase (NADPH): BWI76_09645.

This pathway is Selenocompound metabolism - Klebsiella sp. M5al.
KEGG pathway klm00450
Class: Metabolism > Metabolism of other amino acids
